Exopolysaccharide biosynthesis - Rhizobium sp. WYJ-E13
KEGG pathway rhiw00543
Organism: Rhizobium sp. WYJ-E13 (Prokaryotes > Bacteria > Alphaproteobacteria > Rhizobium)
Genes are placed on KEGG's reference pathway by orthology. The organism may not use every step.
Class: Metabolism > Glycan biosynthesis and metabolism

[Genes]
* KQ933_25125: glycosyltransferase [K16703; EC 2.4.-.-]
* cysE (KQ933_06625): (GenBank) serine O-acetyltransferase [K00640; EC 2.3.1.30]
* cysE (KQ933_16925): (GenBank) serine O-acetyltransferase [K00640; EC 2.3.1.30]
* KQ933_25130: glycosyltransferase [K25890]
* KQ933_18855: glycosyltransferase family 4 protein [K13657; EC 2.4.1.252]
* KQ933_15460: sugar transferase [K16566]
* KQ933_20925: acyltransferase [K16568]
* KQ933_25135: polysaccharide pyruvyl transferase family protein [K16563]
* KQ933_14870: sugar transferase [K25902]
* KQ933_25170: glucuronosyltransferase [K25903]
* KQ933_25175: glucuronosyltransferase [K25904]
* KQ933_25160: glycosyltransferase [K25905]
* KQ933_25115: glycosyltransferase [K25906; EC 2.4.1.-]
* KQ933_25155: glycosyltransferase [K25907]
* KQ933_25120: acyltransferase [K25912]
* KQ933_25150
